pyrimidine deoxyribonucleotide phosphorylation in an organism or community that the file does not name
Subsystem of bin_207 (David-Lee86/min-com-choc), a genome-scale metabolic model of an organism or community that the file does not name. It holds 4 reactions and 4 genes.

1. ATP:dTMP phosphotransferase (DTMPKI-RXN)
   ATP + dTMP => ADP + dTDP  (cytosol)
   Genes: (bin_207_contig10_199696_200133_+) or (bin_207_contig10_199488_199751_+)

2. ATP:nucleoside-diphosphate phosphatransferase (DTDPKIN-RXN)
   ATP + dTDP => ADP + dTTP  (cytosol)
   Genes: bin_207_contig6_386041_386463_+

3. ATP:CMP phosphotransferase (RXN-7913)
   ATP + dCMP => ADP + dCDP  (cytosol)
   Genes: bin_207_contig11_339741_340379_+

4. ATP:nucleoside-diphosphate phosphatransferase (DCDPKIN-RXN)
   ATP + dCDP => ADP + dCTP  (cytosol)
   Genes: bin_207_contig6_386041_386463_+